GFM_TBepimetabat2973_SEED_model (celawson87/reverseEcology): Riboflavin metabolism
Organism: an organism or community that the file does not name
5 reactions and 3 genes.
The model file names no subsystems; reactions are grouped by the subsystem or pathway that their identifiers have in BiGG, VMH, KEGG or MetaCyc, so a group may be only a fragment of its pathway.

reaction | equation | compartment | EC | gene rule | PMID
ATP:riboflavin 5'-phosphotransferase | ATP + Riboflavin ⇌ FMN + ADP | cytosol_0 | 2.7.1.26 | kb|g.236053.CDS.107 and kb|g.236053.CDS.107 | -
ATP:FMN adenylyltransferase | ATP + FMN → FAD + PPi | cytosol_0 | 2.7.7.2 | kb|g.236053.CDS.107 and kb|g.236053.CDS.107 | -
GTP 7,8-8,9-dihydrolase (pyrophosphate-forming) | 3 H2O + GTP → 2,5-Diamino-6-(5'-phosphoribosylamino)-4-pyrimidineone + H+ + PPi + Formate | cytosol_0 | 3.5.4.25 | kb|g.236053.CDS.340 | -
3,4-Dihydroxy-2-butanone 4-phosphate synthase | D-Ribulose5-phosphate → H+ + 3-4-dihydroxy-2-butanone4-phosphate + Formate | cytosol_0 | 4.1.99.12 | kb|g.236053.CDS.340 and kb|g.236053.CDS.340 | -
6,7-Dimethyl-8-(1-D-ribityl)lumazine:6,7-dimethyl-8-(1-D-ribityl) | 4--1-D-Ribitylamino-5-aminouracil + 3-4-dihydroxy-2-butanone4-phosphate ⇌ 6-7-Dimethyl-8--1-D-ribityllumazine + H+ + 2 H2O + Phosphate | cytosol_0 | 2.5.1.9 | kb|g.236053.CDS.341 | -

Genes: kb|g.236053.CDS.107, kb|g.236053.CDS.340, kb|g.236053.CDS.341